One subsystem of Ltho_harm (saranicolesousa/S4WC), a genome-scale metabolic model of an organism or community that the file does not name: 5 reactions and 9 genes.
The model file names no subsystems; reactions are grouped by the subsystem or pathway that their identifiers have in BiGG, VMH, KEGG or MetaCyc, so a group may be only a fragment of its pathway.

1. primary-amine oxidase (1.4.3.21)
   trimethylenediaminium(2+) + H2O + dioxygen -> 3-aminopropanal + hydrogen peroxide + ammonium + H+  (cytosol)
   Genes: XP_002553025.1

2. 3-aminopropanal:NAD+ oxidoreductase (1.2.1.3|1.2.1.5|1.2.1.19)
   3-aminopropanal + H2O + NAD(1-) -> beta-alanine zwitterion + H+ + NADH(2-)  (cytosol)
   Genes: XP_002554007.1 or XP_002552753.1 or XP_002551665.1 or XP_002552921.1

3. (R)-Pantoate:beta-alanine ligase (AMP-forming) (6.3.2.1)
   beta-alanine zwitterion + ATP(4-) + (R)-pantoate -> AMP(2-) + H+ + (R)-pantothenate + diphosphate(3-)  (cytosol)
   Genes: XP_002553539.1

4. (3.1.2.4)
   3-hydroxypropanoyl-CoA(4-) + H2O -> 3-hydroxypropionate + coenzyme A(4-) + H+  (mitochondrion)
   Genes: XP_002552543.1

5. L-aspartate 1-carboxy-lyase (beta-alanine-forming) (4.1.1.11|4.1.1.15)
   L-aspartate + H+ -> beta-alanine zwitterion + CO2  (cytosol)
   Genes: XP_002553897.1 or XP_002551843.1

Genes: XP_002554007.1, XP_002552753.1, XP_002551665.1, XP_002552921.1, XP_002553025.1, XP_002552543.1, XP_002553897.1, XP_002551843.1, XP_002553539.1

Subsystem: beta-Alanine metabolism